One subsystem of ModelinRefCondition_dad_5 (SystemsBioinformatics/cbmpy), a genome-scale metabolic model of an organism or community that the file does not name: 19 reactions.
The model file names no subsystems; reactions are grouped by the subsystem or pathway that their identifiers have in BiGG, VMH, KEGG or MetaCyc, so a group may be only a fragment of its pathway.

reaction | equation | compartment | EC | gene rule | PMID
Seryl-tRNA synthetase | ATP + L-Serine + tRNA(Ser) -> Diphosphate + AMP + L-Seryl-tRNA(Ser) | cytosol | 6.1.1.11 | - | -
Threonyl-tRNA synthetase | ATP + L-Threonine + tRNA(Thr) -> Diphosphate + AMP + L-Threonyl-tRNA(Thr) | cytosol | 6.1.1.3 | - | -
Prolyl-tRNA synthetase | ATP + L-Proline + tRNA(Pro) -> Diphosphate + AMP + L-Prolyl-tRNA(Pro) | cytosol | 6.1.1.15 | - | -
Tryptophanyl-tRNA synthetase | ATP + L-Tryptophan + tRNA(Trp) -> Diphosphate + AMP + L-Tryptophanyl-tRNA(Trp) | cytosol | 6.1.1.2 | - | -
Aspartyl-tRNA synthetase | ATP + L-Aspartate + tRNA(Asp) -> Diphosphate + AMP + L-Aspartyl-tRNA(Asp) | cytosol | 6.1.1.12, 6.1.1.23 | - | -
Alanyl-tRNA synthetase | ATP + L-Alanine + tRNA(Ala) -> Diphosphate + AMP + L-Alanyl-tRNA(Ala) | cytosol | 6.1.1.7 | - | -
Asparaginyl-tRNA synthetase | ATP + L-Asparagine + tRNA(Asn) -> Diphosphate + AMP + L-Asparaginyl-tRNA(Asn) | cytosol | 6.1.1.22 | - | -
Arginyl-tRNA synthetase | ATP + L-Arginine + tRNA(Arg) -> Diphosphate + AMP + L-Arginyl-tRNA(Arg) | cytosol | 6.1.1.19 | - | -
Lysyl-tRNA synthetase | ATP + L-Lysine + tRNA(Lys) -> Diphosphate + AMP + L-Lysine-tRNA (Lys) | cytosol | 6.1.1.6 | - | -
Isoleucyl-tRNA synthetase | ATP + L-Isoleucine + tRNA(Ile) -> Diphosphate + AMP + L-Isoleucyl-tRNA(Ile) | cytosol | 6.1.1.5 | - | -
Leucyl-tRNA synthetase | ATP + L-Leucine + tRNA(Leu) -> Diphosphate + AMP + L-Leucyl-tRNA(Leu) | cytosol | 6.1.1.4 | - | -
Glycyl-tRNA synthetase | ATP + Glycine + tRNA(Gly) -> Diphosphate + AMP + Glycyl-tRNA(Gly) | cytosol | 6.1.1.14 | - | -
Histidyl-tRNA synthetase | ATP + L-Histidine + tRNA(His) -> Diphosphate + AMP + L-Histidyl-tRNA(His) | cytosol | 6.1.1.21 | - | -
Cysteinyl-tRNA synthetase | ATP + L-Cysteine + tRNA(Cys) -> Diphosphate + AMP + L-Cysteinyl-tRNA(Cys) | cytosol | 6.1.1.15, 6.1.1.16 | - | -
Methionyl-tRNA synthetase | ATP + L-Methionine + tRNA(Met) -> Diphosphate + AMP + L-Methionyl-tRNA (Met) | cytosol | 6.1.1.10 | - | -
Methionyl-tRNA formyltransferase | 10-Formyltetrahydrofolate + L-Methionyl-tRNA (Met) -> H+ + 5,6,7,8-Tetrahydrofolate + N-Formylmethionyl-tRNA | cytosol | 2.1.2.9 | - | -
tyrosyl-tRNA synthetase | ATP + L-Tyrosine + tRNA(Tyr) -> Diphosphate + AMP + L-Tyrosyl-tRNA(Tyr) | cytosol | 6.1.1.1 | - | -
Valyl-tRNA synthetase | ATP + L-Valine + tRNA(Val) -> Diphosphate + AMP + L-Valyl-tRNA(Val) | cytosol | 6.1.1.9 | - | -
Phenylalanyl-tRNA synthetase | ATP + L-Phenylalanine + tRNA(Phe) <-> Diphosphate + AMP + L-Phenylalanyl-tRNA(Phe) | cytosol | 6.1.1.20 | - | -

Subsystem: tRNA charging